One subsystem of Path2Models BMID000000142172, a genome-scale metabolic model of Gluconobacter oxydans H24: 22 reactions and 27 genes.
The model assigns no subsystems; reactions are grouped by the KEGG pathway of their KEGG reaction, so a group may be only a fragment of its pathway. Arrows are two-way because the pipeline did not curate directions.

1. 10-Formyltetrahydrofolate:L-methionyl-tRNA N-formyltransferase, EC 2.1.2.9
   (6S)-5,6,7,8-tetrahydrofolate + N-formylmethionyl-tRNA(fMet) ⇌ 10-formyltetrahydrofolate(2-) + Met-tRNA(Met)  (intracellular)
   Genes: B932_0234
   KEGG R03940

2. L-Methionine:tRNAMet ligase (AMP-forming), EC 6.1.1.10
   H(+) + diphosphate(3-) + AMP + Met-tRNA(Met) ⇌ ATP + L-methionine zwitterion + tRNA(Met)  (intracellular)
   Genes: B932_2513
   KEGG R03659

3. L-Cysteine:tRNA(Cys) ligase (AMP-forming), EC 6.1.1.16
   H(+) + ATP + L-cysteine zwitterion + tRNA(Cys) ⇌ diphosphate(3-) + AMP + L-cysteinyl-tRNA(Cys)  (intracellular)
   Genes: B932_0299
   KEGG R03650

4. L-glutamate:tRNA(Glu) ligase (AMP-forming), EC 6.1.1.17, 6.1.1.24
   ATP + L-glutamate + tRNA(Glu) ⇌ diphosphate(3-) + AMP + L-glutamyl-tRNA(Glu)  (intracellular)
   Genes: B932_0303 or B932_0855
   KEGG R05578

5. Glu-tRNA(Gln):L-glutamine amido-ligase(ADP-forming), EC 6.3.5.7
   H2O + ATP + L-glutamine zwitterion + L-glutamyl-tRNA(Glu) ⇌ 2 H(+) + ADP + L-glutamate + Gln-tRNA(Gln) + phosphate  (intracellular)
   Genes: B932_0815 or B932_2658 or B932_2659 or B932_2660
   KEGG R03905

6. Asp-tRNA(Asn):L-glutamine amido-ligase (ADP-forming), EC 6.3.5.6
   H2O + ATP + L-glutamine zwitterion + L-aspartyl-tRNA(Asn) ⇌ 2 H(+) + ADP + L-glutamate + Asn-tRNA(Asn) + phosphate  (intracellular)
   Genes: B932_0815 or B932_2658 or B932_2659 or B932_2660
   KEGG R04212

7. L-Isoleucine:tRNA(Ile) ligase (AMP-forming), EC 6.1.1.5
   H(+) + diphosphate(3-) + AMP + L-isoleucyl-tRNA(Ile) ⇌ L-isoleucine zwitterion + ATP + tRNA(Ile)  (intracellular)
   Genes: B932_0881
   KEGG R03656

8. L-Histidine:tRNA(His) ligase (AMP-forming), EC 6.1.1.21
   H(+) + diphosphate(3-) + AMP + L-histidyl-tRNA(His) ⇌ L-histidine zwitterion + ATP + tRNA(His)  (intracellular)
   Genes: B932_2493
   KEGG R03655

9. L-Phenylalanine:tRNA(Ala) ligase (AMP-forming), EC 6.1.1.20
   H(+) + diphosphate(3-) + AMP + L-phenylalanyl-tRNA(Phe) ⇌ ATP + tRNA(Phe) + L-phenylalanine  (intracellular)
   Genes: B932_2130 or B932_2131
   KEGG R03660

10. L-Arginine:tRNA(Arg) ligase (AMP-forming), EC 6.1.1.19
   2 H(+) + diphosphate(3-) + AMP + Arg-tRNA(Arg) ⇌ ATP + L-argininium(1+) + tRNA(Arg)  (intracellular)
   Genes: B932_0162
   KEGG R03646

11. glycine:tRNA(Gly) ligase (AMP-forming), EC 6.1.1.14
   H(+) + diphosphate(3-) + AMP + glycyl-tRNA(Gly) ⇌ glycine + ATP + tRNA(Gly)  (intracellular)
   Genes: B932_0174 or B932_0175
   KEGG R03654

12. L-Aspartate:tRNA(Asp) ligase (AMP-forming), EC 6.1.1.12, 6.1.1.23
   ATP + L-aspartate(1-) + tRNA(Asp) ⇌ diphosphate(3-) + AMP + L-aspartyl-tRNA(Asn)  (intracellular)
   Genes: B932_0169
   KEGG R05577

13. L-Serine:tRNA(Ser) ligase (AMP-forming), EC 6.1.1.11
   H(+) + diphosphate(3-) + AMP + L-seryl-tRNA(Ser) ⇌ ATP + L-serine + tRNA(Ser)  (intracellular)
   Genes: B932_0156
   KEGG R03662

14. L-serine:tRNASec ligase (AMP-forming), EC 6.1.1.11
   H(+) + ATP + L-serine + tRNA(Sec) ⇌ diphosphate(3-) + AMP + L-seryl-tRNA(Sec)  (intracellular)
   Genes: B932_0156
   KEGG R08218

15. L-Valine:tRNAVal ligase (AMP-forming), EC 6.1.1.9
   H(+) + diphosphate(3-) + AMP + L-valyl-tRNA(Val) ⇌ L-valine zwitterion + ATP + tRNA(Val)  (intracellular)
   Genes: B932_2545
   KEGG R03665

16. L-Alanine:tRNA(Ala) ligase (AMP-forming), EC 6.1.1.7
   H(+) + diphosphate(3-) + AMP + Ala-tRNA(Ala) ⇌ ATP + L-alanine zwitterion + tRNA(Ala)  (intracellular)
   Genes: B932_0286
   KEGG R03038

17. L-Lysine:tRNALys ligase (AMP-forming), EC 6.1.1.6
   H(+) + ATP + L-lysinium(1+) + MNXM95609 ⇌ diphosphate(3-) + AMP + L-lysyl-tRNA(Lys)  (intracellular)
   Genes: B932_0075 or B932_2160
   KEGG R03658

18. L-Leucine:tRNA(Leu) ligase (AMP-forming), EC 6.1.1.4
   H(+) + diphosphate(3-) + AMP + Leu-tRNA(Leu) ⇌ L-leucine zwitterion + ATP + tRNA(Leu)  (intracellular)
   Genes: B932_1969
   KEGG R03657

19. L-Threonine:tRNA(Thr) ligase (AMP-forming), EC 6.1.1.3
   H(+) + diphosphate(3-) + AMP + L-threonyl-tRNA(Thr) ⇌ L-threonine zwitterion + ATP + tRNA(Thr)  (intracellular)
   Genes: B932_1359
   KEGG R03663

20. L-Tryptophan -tRNA(Trp) ligase (AMP-forming), EC 6.1.1.2
   H(+) + diphosphate(3-) + AMP + L-tryptophyl-tRNA(Trp) ⇌ ATP + tRNA(Trp) + L-tryptophan zwitterion  (intracellular)
   Genes: B932_2133
   KEGG R03664

21. L-Tyrosine:tRNA(Tyr) ligase (AMP-forming), EC 6.1.1.1
   H(+) + diphosphate(3-) + AMP + L-tyrosyl-tRNA(Tyr) ⇌ ATP + L-tyrosine zwitterion + tRNA(Tyr)  (intracellular)
   Genes: B932_1529
   KEGG R02918

22. L-proline:tRNA(Pro) ligase (AMP-forming), EC 6.1.1.15
   H(+) + diphosphate(3-) + AMP + L-prolyl-tRNA(Pro) ⇌ L-proline + ATP + tRNA(Pro)  (intracellular)
   Genes: B932_2443
   KEGG R03661

Genes: B932_0234, B932_0303, B932_0855, B932_0881, B932_2493, B932_2130, B932_2131, B932_0162, B932_0299, B932_0174, B932_0175, B932_0169, B932_0156, B932_2513, B932_2545, B932_0286, B932_0075, B932_2160, B932_1969, B932_1359, B932_2133, B932_1529, B932_2443, B932_0815, B932_2658, B932_2659, B932_2660

Subsystem: Aminoacyl-tRNA biosynthesis